gapseq_com (YunliEricHsieh/IMIC): menaquinol-13 biosynthesis
Organism: an organism or community that the file does not name
3 reactions and 3 genes.
The model file names no subsystems; reactions are grouped by the subsystem or pathway that their identifiers have in BiGG, VMH, KEGG or MetaCyc, so a group may be only a fragment of its pathway.

reaction | equation | compartment | EC | gene rule | PMID
MNXR153385_c8: R06859 | S-Adenosyl-L-methionine-c0 + Demethylphylloquinone-c0 => H+-c0 + S-Adenosyl-homocysteine-c0 + Vitamin K1-c0 | c 8 | - | HLX50_10805 | -
MNXR190670_c8: ADOMET-DMK-METHYLTRANSFER-RXN.c | S-Adenosyl-L-methionine-c0 + 2-Demethylmenaquinol 8-c0 => H+-c0 + S-Adenosyl-homocysteine-c0 + Menaquinol 8-c0 | c 8 | - | HLX50_04290 | -
MNXR122713_c8: RXN-9220.c | S-Adenosyl-L-methionine-c0 + DMKH2-6-c0 => H+-c0 + S-Adenosyl-homocysteine-c0 + Menaquinol6-c0 | c 8 | - | HLX50_09380 | -

Genes: HLX50_10805, HLX50_04290, HLX50_09380